# Pyrimidine metabolism - Vibrio cholerae O1 El Tor FJ147
KEGG pathway vcf00240
Organism: Vibrio cholerae O1 El Tor FJ147 (Prokaryotes > Bacteria > other Gammaproteobacteria > Vibrio)
Projected from a reference pathway through KEGG orthologs, so not all of it need apply to this organism.
Class: Metabolism > Nucleotide metabolism

[De novo pyrimidine biosynthesis, glutamine (+ PRPP) => UMP (module M00051, complete in this genome)]
(1) L-Glutamine => Carbamoyl phosphate. 2 ATP + L-Glutamine + HCO3- + H2O <=> 2 ADP + Orthophosphate + L-Glutamate + Carbamoyl phosphate (R00575, EC 6.3.5.5). Catalysed by carbamoyl-phosphate synthase large subunit: carB (IR04_17035); carbamoyl-phosphate synthase small subunit: IR04_17040.
(2) Carbamoyl phosphate => N-Carbamoyl-L-aspartate. Carbamoyl phosphate + L-Aspartate <=> Orthophosphate + N-Carbamoyl-L-aspartate (R01397, EC 2.1.3.2). Catalysed by aspartate carbamoyltransferase catalytic subunit: IR04_17660; aspartate carbamoyltransferase regulatory subunit: IR04_17665.
(3) N-Carbamoyl-L-aspartate <=> (S)-Dihydroorotate. (S)-Dihydroorotate + H2O <=> N-Carbamoyl-L-aspartate (R01993, EC 3.5.2.3). Catalysed by dihydroorotase: IR04_04055.
(4) (S)-Dihydroorotate <=> Orotate. (S)-Dihydroorotate + Quinone <=> Orotate + Hydroquinone (R01868, EC 1.3.5.2). Catalysed by dihydroorotate dehydrogenase: IR04_12690.
(5) Orotate + 5-Phospho-alpha-D-ribose 1-diphosphate <=> Orotidine 5'-phosphate. Orotidine 5'-phosphate + Diphosphate <=> Orotate + 5-Phospho-alpha-D-ribose 1-diphosphate (R01870, EC 2.4.2.10). Catalysed by orotate phosphoribosyltransferase: pyrE (IR04_05985).
(6) Orotidine 5'-phosphate => UMP. Orotidine 5'-phosphate <=> UMP + CO2 (R00965, EC 4.1.1.23). Catalysed by orotidine-5'-phosphate decarboxylase: IR04_14715.

[Pyrimidine ribonucleotide biosynthesis, UMP => UDP/UTP,CDP/CTP (module M00052, complete in this genome)]
(1) UMP <=> UDP. ATP + UMP <=> ADP + UDP (R00158, EC 2.7.4.22). Catalysed by uridylate kinase: IR04_16430.
(2) UDP <=> UTP. ATP + UDP <=> ADP + UTP (R00156, EC 2.7.4.6). Catalysed by nucleoside-diphosphate kinase: IR04_09175.
(3) UTP => CTP. ATP + UTP + Ammonia <=> ADP + Orthophosphate + CTP (R00571, EC 6.3.4.2). Catalysed by CTP synthase: pyrG (IR04_17330). Alternatively: ATP + UTP + L-Glutamine + H2O <=> ADP + Orthophosphate + CTP + L-Glutamate (R00573, EC 6.3.4.2). Catalysed by CTP synthase: pyrG.
(4) CTP <=> CDP. ATP + CDP <=> ADP + CTP (R00570, EC 2.7.4.6). Catalysed by nucleoside-diphosphate kinase: IR04_09175.

[Deoxyribonucleotide biosynthesis, ADP/GDP/CDP/UDP => dATP/dGTP/dCTP/dUTP (module M00053, complete in this genome)]
(1) ADP => dADP. dADP + Thioredoxin disulfide + H2O <=> Thioredoxin + ADP (R02017, EC 1.17.4.1). Catalysed by ribonucleoside-diphosphate reductase alpha chain: IR04_11580; ribonucleoside-diphosphate reductase beta chain: IR04_11575.
(2) dADP => dATP. ATP + dADP <=> ADP + dATP (R01137, EC 2.7.4.6). Catalysed by nucleoside-diphosphate kinase: IR04_09175.
(3) New starting compound: GDP => dGDP. dGDP + Thioredoxin disulfide + H2O <=> GDP + Thioredoxin (R02019, EC 1.17.4.1). Catalysed by ribonucleoside-diphosphate reductase alpha chain: IR04_11580; ribonucleoside-diphosphate reductase beta chain: IR04_11575.
(4) dGDP => dGTP. ATP + dGDP <=> ADP + dGTP (R01857, EC 2.7.4.6). Catalysed by nucleoside-diphosphate kinase: IR04_09175.
(5) New starting compound: CDP => dCDP. dCDP + Thioredoxin disulfide + H2O <=> Thioredoxin + CDP (R02024, EC 1.17.4.1). Catalysed by ribonucleoside-diphosphate reductase alpha chain: IR04_11580; ribonucleoside-diphosphate reductase beta chain: IR04_11575.
(6) dCDP <=> dCTP. ATP + dCDP <=> ADP + dCTP (R02326, EC 2.7.4.6). Catalysed by nucleoside-diphosphate kinase: IR04_09175.
(7) New starting compound: UDP => dUDP. dUDP + Thioredoxin disulfide + H2O <=> Thioredoxin + UDP (R02018, EC 1.17.4.1). Catalysed by ribonucleoside-diphosphate reductase alpha chain: IR04_11580; ribonucleoside-diphosphate reductase beta chain: IR04_11575.
(8) dUDP <=> dUTP. ATP + dUDP <=> ADP + dUTP (R02331, EC 2.7.4.6). Catalysed by nucleoside-diphosphate kinase: IR04_09175.

[Pyrimidine deoxyribonucleotide biosynthesis, UDP => dTTP (module M00938, partly present)]
(1) UDP => dUDP. Reaction R02018 (IR04_11580, IR04_11575), as in step 7 of module M00053.
(2) dUDP <=> dUTP. Reaction R02331 (IR04_09175), as in step 8 of module M00053.
(3) dUTP => dUMP. Reaction R02100. No gene is listed for this step.
(4) dUMP => dTMP. dUMP + 5,10-Methylenetetrahydrofolate <=> Dihydrofolate + dTMP (R02101, EC 2.1.1.45). Catalysed by thymidylate synthase: IR04_08795.
(5) dTMP => dTDP. ATP + dTMP <=> ADP + dTDP (R02094, EC 2.7.4.9). Catalysed by dTMP kinase: IR04_15220.
(6) dTDP <=> dTTP. ATP + dTDP <=> ADP + dTTP (R02093, EC 2.7.4.6). Catalysed by nucleoside-diphosphate kinase: IR04_09175.

[Further reactions]
Uracil => UMP. UMP + Diphosphate <=> Uracil + 5-Phospho-alpha-D-ribose 1-diphosphate (R00966, EC 2.4.2.9). Catalysed by uracil phosphoribosyltransferase: upp (IR04_16275).
UMP => Uridine. UMP + H2O <=> Uridine + Orthophosphate (R00963, EC 3.1.3.5, 3.1.3.-). Catalysed by 5'-nucleotidase: IR04_02280; 5'/3'-nucleotidase: IR04_07605; pyrimidine 5'-nucleotidase: IR04_02585; 5'-nucleotidase / UDP-sugar diphosphatase: ushA (IR04_15955).
Uridine => UMP. ATP + Uridine <=> ADP + UMP (R00964, EC 2.7.1.48). Catalysed by uridine kinase: IR04_10520.
UMP => Uracil. UMP + H2O <=> Uracil + D-Ribose 5-phosphate (R12955, EC 3.2.2.10). Catalysed by pyrimidine/purine-5'-nucleotide nucleosidase: IR04_09850.
Uridine => UMP. UTP + Uridine <=> UDP + UMP (R00967). Catalysed by uridine kinase: IR04_10520.
Uridine => UMP. GTP + Uridine <=> GDP + UMP (R00968, EC 2.7.1.48). Catalysed by uridine kinase: IR04_10520.
Uridine => UMP. ITP + Uridine <=> IDP + UMP (R00970). Catalysed by uridine kinase: IR04_10520.
Uridine <=> Uracil. Uridine + Orthophosphate <=> Uracil + alpha-D-Ribose 1-phosphate (R01876, EC 2.4.2.2, 2.4.2.3). Catalysed by uridine phosphorylase: IR04_10495, IR04_00600; purine/pyrimidine-nucleoside phosphorylase: IR04_04255.
Uridine => UMP. dGTP + Uridine <=> dGDP + UMP (R01880). Catalysed by uridine kinase: IR04_10520.
Uridine => UMP. dTTP + Uridine <=> dTDP + UMP (R02097). Catalysed by uridine kinase: IR04_10520.
Uridine => UMP. dCTP + Uridine <=> dCDP + UMP (R02327). Catalysed by uridine kinase: IR04_10520.
Uridine => UMP. dUTP + Uridine <=> dUDP + UMP (R02332). Catalysed by uridine kinase: IR04_10520.
dUMP => dUDP. ATP + dUMP <=> ADP + dUDP (R02098, EC 2.7.4.9). Catalysed by dTMP kinase: IR04_15220.
dUMP => Deoxyuridine. dUMP + H2O <=> Deoxyuridine + Orthophosphate (R02102, EC 3.1.3.5, 3.1.3.89, 3.1.3.-). Catalysed by 5'-nucleotidase: IR04_02280; 5'/3'-nucleotidase: IR04_07605; 5'-deoxynucleotidase: IR04_15035; pyrimidine 5'-nucleotidase: IR04_02585; 5'-nucleotidase / UDP-sugar diphosphatase: ushA.
Deoxyuridine => dUMP. ATP + Deoxyuridine <=> ADP + dUMP (R02099, EC 2.7.1.21). Catalysed by thymidine kinase: IR04_11155.
Deoxyuridine <=> Uracil. Deoxyuridine + Orthophosphate <=> Uracil + 2-Deoxy-D-ribose 1-phosphate (R02484, EC 2.4.2.3, 2.4.2.4). Catalysed by uridine phosphorylase: IR04_10495, IR04_00600; thymidine phosphorylase: IR04_16850.
dTMP => Thymidine. dTMP + H2O <=> Thymidine + Orthophosphate (R01569, EC 3.1.3.5, 3.1.3.89, 3.1.3.-). Catalysed by 5'-nucleotidase: IR04_02280; 5'/3'-nucleotidase: IR04_07605; 5'-deoxynucleotidase: IR04_15035; pyrimidine 5'-nucleotidase: IR04_02585; 5'-nucleotidase / UDP-sugar diphosphatase: ushA.
Thymidine => dTMP. ATP + Thymidine <=> ADP + dTMP (R01567, EC 2.7.1.21). Catalysed by thymidine kinase: IR04_11155.
dTMP => Thymine. dTMP + H2O <=> Thymine + 2-Deoxy-D-ribose 1-phosphate (R12956, EC 3.2.2.10). Catalysed by pyrimidine/purine-5'-nucleotide nucleosidase: IR04_09850.
Thymidine <=> Thymine + 2-Deoxy-D-ribose 1-phosphate. Thymidine + Orthophosphate <=> Thymine + 2-Deoxy-D-ribose 1-phosphate (R01570, EC 2.4.2.2, 2.4.2.4). Catalysed by thymidine phosphorylase: IR04_16850; purine/pyrimidine-nucleoside phosphorylase: IR04_04255.
dTTP => dTMP. dTTP + H2O <=> dTMP + Diphosphate (R11323, EC 3.6.1.9, 3.6.1.-). Catalysed by nucleoside triphosphate diphosphatase: IR04_17340; nucleoside triphosphate pyrophosphatase: IR04_07060.
UTP => UMP. UTP + H2O <=> UMP + Diphosphate (R00662, EC 3.6.1.9, 3.6.1.-). Catalysed by nucleoside triphosphate diphosphatase: IR04_17340; nucleoside triphosphate pyrophosphatase: IR04_07060; UTP pyrophosphatase: IR04_13300.
UTP => dUTP. UTP + Formate <=> dUTP + CO2 + H2O (R11635, EC 1.1.98.6). Catalysed by ribonucleoside-triphosphate reductase (formate): IR04_02115.
CTP => CMP. CTP + H2O <=> CMP + Diphosphate (R00515, EC 3.6.1.9, 3.6.1.-). Catalysed by nucleoside triphosphate diphosphatase: IR04_17340; nucleoside triphosphate pyrophosphatase: IR04_07060.
CMP => Cytosine. CMP + H2O <=> Cytosine + D-Ribose 5-phosphate (R00510, EC 3.2.2.10). Catalysed by pyrimidine/purine-5'-nucleotide nucleosidase: IR04_09850.
Cytosine <=> Cytidine. Cytidine + Orthophosphate <=> Cytosine + alpha-D-Ribose 1-phosphate (R02296, EC 2.4.2.2). Catalysed by purine/pyrimidine-nucleoside phosphorylase: IR04_04255.
Cytidine => CMP. ATP + Cytidine <=> ADP + CMP (R00513, EC 2.7.1.48). Catalysed by uridine kinase: IR04_10520.
CMP => Cytidine. CMP + H2O <=> Cytidine + Orthophosphate (R00511, EC 3.1.3.5, 3.1.3.-). Catalysed by 5'-nucleotidase: IR04_02280; 5'/3'-nucleotidase: IR04_07605; pyrimidine 5'-nucleotidase: IR04_02585; 5'-nucleotidase / UDP-sugar diphosphatase: ushA.
Cytidine => CMP. UTP + Cytidine <=> UDP + CMP (R00516). Catalysed by uridine kinase: IR04_10520.
CMP <=> CDP. ATP + CMP <=> ADP + CDP (R00512, EC 2.7.4.25). Catalysed by CMP/dCMP kinase: IR04_14740.
dCMP => dUMP. dCMP + H2O <=> dUMP + Ammonia (R01663, EC 3.5.4.12). Catalysed by dCMP deaminase: IR04_03665.
dCMP => Deoxycytidine. dCMP + H2O <=> Deoxycytidine + Orthophosphate (R01664, EC 3.1.3.5, 3.1.3.89, 3.1.3.-). Catalysed by 5'-nucleotidase: IR04_02280; 5'/3'-nucleotidase: IR04_07605; 5'-deoxynucleotidase: IR04_15035; pyrimidine 5'-nucleotidase: IR04_02585; 5'-nucleotidase / UDP-sugar diphosphatase: ushA.
dCMP <=> dCDP. ATP + dCMP <=> ADP + dCDP (R01665, EC 2.7.4.25). Catalysed by CMP/dCMP kinase: IR04_14740.
2'-Deoxy-5-hydroxymethylcytidine-5'-diphosphate => 2'-Deoxy-5-hydroxymethylcytidine-5'-triphosphate. 2'-Deoxy-5-hydroxymethylcytidine-5'-diphosphate + ATP <=> 2'-Deoxy-5-hydroxymethylcytidine-5'-triphosphate + ADP (R00139, EC 2.7.4.6). Catalysed by nucleoside-diphosphate kinase: IR04_09175.
Deoxycytidine => Deoxyuridine. Deoxycytidine + H2O <=> Deoxyuridine + Ammonia (R02485, EC 3.5.4.5). Catalysed by cytidine deaminase: IR04_11465.
Cytidine => CMP. GTP + Cytidine <=> GDP + CMP (R00517, EC 2.7.1.48). Catalysed by uridine kinase: IR04_10520.
Cytidine => CMP. dATP + Cytidine <=> dADP + CMP (R01548). Catalysed by uridine kinase: IR04_10520.
Cytidine => Uridine. Cytidine + H2O <=> Uridine + Ammonia (R01878, EC 3.5.4.5). Catalysed by cytidine deaminase: IR04_11465.
Cytidine => CMP. dGTP + Cytidine <=> dGDP + CMP (R02091). Catalysed by uridine kinase: IR04_10520.
Cytidine => CMP. dCTP + Cytidine <=> dCDP + CMP (R02371). Catalysed by uridine kinase: IR04_10520.
Cytidine => CMP. dUTP + Cytidine <=> dUDP + CMP (R02372). Catalysed by uridine kinase: IR04_10520.
CTP => dCTP. CTP + Formate <=> dCTP + CO2 + H2O (R11636, EC 1.1.98.6). Catalysed by ribonucleoside-triphosphate reductase (formate): IR04_02115.
2',3'-Cyclic UMP => 3'-UMP. 2',3'-Cyclic UMP + H2O <=> 3'-UMP (R03538, EC 3.1.4.16). Catalysed by 2',3'-cyclic-nucleotide 2'-phosphodiesterase / 3'-nucleotidase: IR04_17160, cpdB (IR04_17895).
3'-UMP => Uridine. 3'-UMP + H2O <=> Uridine + Orthophosphate (R01877, EC 3.1.3.6). Catalysed by 2',3'-cyclic-nucleotide 2'-phosphodiesterase / 3'-nucleotidase: IR04_17160, cpdB; 5'/3'-nucleotidase: IR04_07605.
2',3'-Cyclic CMP => 3'-CMP. 2',3'-Cyclic CMP + H2O <=> 3'-CMP (R03929, EC 3.1.4.16). Catalysed by 2',3'-cyclic-nucleotide 2'-phosphodiesterase / 3'-nucleotidase: IR04_17160, cpdB.
3'-CMP => Cytidine. 3'-CMP + H2O <=> Cytidine + Orthophosphate (R02370, EC 3.1.3.6). Catalysed by 2',3'-cyclic-nucleotide 2'-phosphodiesterase / 3'-nucleotidase: IR04_17160, cpdB; 5'/3'-nucleotidase: IR04_07605.

[Modules complete in this genome]
De novo pyrimidine biosynthesis, glutamine (+ PRPP) => UMP (M00051)
Pyrimidine ribonucleotide biosynthesis, UMP => UDP/UTP,CDP/CTP (M00052)
Deoxyribonucleotide biosynthesis, ADP/GDP/CDP/UDP => dATP/dGTP/dCTP/dUTP (M00053)
